Alanine, aspartate and glutamate metabolism in Streptococcus pneumoniae (strain AP200) (part 3 of 4)
Subsystem of Path2Models BMID000000142041, a genome-scale metabolic model of Streptococcus pneumoniae (strain AP200). It holds 23 reactions and 2145 genes.
The model assigns no subsystems; reactions are grouped by the KEGG pathway of their KEGG reaction, so a group may be only a fragment of its pathway. Arrows are two-way because the pipeline did not curate directions.

(continued) or MetaCyc_GHDB_1300_MONOMER_1295 or MetaCyc_GHDB_1300_MONOMER_1296 or MetaCyc_GHDB_1300_MONOMER_1297 or MetaCyc_GHDB_1300_MONOMER_1298 or MetaCyc_GHDB_1300_MONOMER_1299 or MetaCyc_GHDB_1300_MONOMER_1300 or MetaCyc_GHDB_1300_MONOMER_1301 or MetaCyc_GHDB_1300_MONOMER_1302 or MetaCyc_GHDB_1300_MONOMER_1303 or MetaCyc_GHDB_1300_MONOMER_1304 or MetaCyc_GHDB_1300_MONOMER_1305 or MetaCyc_GHDB_1300_MONOMER_1306 or MetaCyc_GHDB_1300_MONOMER_1307 or MetaCyc_GHDB_1300_MONOMER_1308 or MetaCyc_GHDB_1300_MONOMER_1309 or MetaCyc_GHDB_1300_MONOMER_1310 or MetaCyc_GHDB_1300_MONOMER_1311 or MetaCyc_GHDB_1300_MONOMER_1312 or MetaCyc_GHDB_1300_MONOMER_1313 or MetaCyc_GHDB_1300_MONOMER_1314 or MetaCyc_GHDB_1300_MONOMER_1315 or MetaCyc_GHDB_1300_MONOMER_1316 or MetaCyc_GHDB_1300_MONOMER_1317 or MetaCyc_GHDB_1300_MONOMER_1318 or MetaCyc_GHDB_1300_MONOMER_1319 or MetaCyc_GHDB_1300_MONOMER_1320 or MetaCyc_GHDB_1300_MONOMER_1321 or MetaCyc_GHDB_1300_MONOMER_1322 or MetaCyc_GHDB_1300_MONOMER_1323 or MetaCyc_GHDB_1300_MONOMER_1324 or MetaCyc_GHDB_1300_MONOMER_1325 or MetaCyc_GHDB_1300_MONOMER_1326 or MetaCyc_GHDB_1300_MONOMER_1327 or MetaCyc_GHDB_1300_MONOMER_1328 or MetaCyc_GHDB_1300_MONOMER_1329 or MetaCyc_GHDB_1300_MONOMER_1330 or MetaCyc_GHDB_1300_MONOMER_1331 or MetaCyc_GHDB_1300_MONOMER_1332 or MetaCyc_GHDB_1300_MONOMER_1333 or MetaCyc_GHDB_1300_MONOMER_1334 or MetaCyc_GHDB_1300_MONOMER_1335 or MetaCyc_GHDB_1300_MONOMER_1336 or MetaCyc_GHDB_1300_MONOMER_1337 or MetaCyc_GHDB_1300_MONOMER_1338 or MetaCyc_GHDB_1300_MONOMER_1339 or MetaCyc_GHDB_1300_MONOMER_1340 or MetaCyc_GHDB_1300_MONOMER_1341 or MetaCyc_GHDB_1300_MONOMER_1342 or MetaCyc_GHDB_1300_MONOMER_1343 or MetaCyc_GHDB_1300_MONOMER_1344 or MetaCyc_GHDB_1300_MONOMER_1345 or MetaCyc_GHDB_1300_MONOMER_1346 or MetaCyc_GHDB_1300_MONOMER_1347 or MetaCyc_GHDB_1300_MONOMER_1348 or MetaCyc_GHDB_1300_MONOMER_1349 or MetaCyc_GHDB_1300_MONOMER_1350 or MetaCyc_GHDB_1300_MONOMER_1351 or MetaCyc_GHDB_1300_MONOMER_1352 or MetaCyc_GHDB_1300_MONOMER_1353 or MetaCyc_GHDB_1300_MONOMER_1354 or MetaCyc_GHDB_1300_MONOMER_1355 or MetaCyc_GHDB_1300_MONOMER_1356 or MetaCyc_GHDB_1300_MONOMER_1357 or MetaCyc_GHDB_1300_MONOMER_1358 or MetaCyc_GHDB_1300_MONOMER_1359 or MetaCyc_GHDB_1300_MONOMER_1360 or MetaCyc_GHDB_1300_MONOMER_1361 or MetaCyc_GHDB_1300_MONOMER_1362 or MetaCyc_GHDB_1300_MONOMER_1363 or MetaCyc_GHDB_1300_MONOMER_1364 or MetaCyc_GHDB_1300_MONOMER_1365 or MetaCyc_GHDB_1300_MONOMER_1366 or MetaCyc_GHDB_1300_MONOMER_1367 or MetaCyc_GHDB_1300_MONOMER_1368 or MetaCyc_GHDB_1300_MONOMER_1369 or MetaCyc_GHDB_1300_MONOMER_1370 or MetaCyc_GHDB_1300_MONOMER_1371 or MetaCyc_GHDB_1300_MONOMER_1372 or MetaCyc_GHDB_1300_MONOMER_1373 or MetaCyc_GHDB_1300_MONOMER_1374 or MetaCyc_GHDB_1300_MONOMER_1375 or MetaCyc_GHDB_1300_MONOMER_1376 or MetaCyc_GHDB_1300_MONOMER_1377 or MetaCyc_GHDB_1300_MONOMER_1378 or MetaCyc_GHDB_1300_MONOMER_1379 or MetaCyc_GHDB_1300_MONOMER_1380 or MetaCyc_GHDB_1300_MONOMER_1381 or MetaCyc_GHDB_1300_MONOMER_1382 or MetaCyc_GHDB_1300_MONOMER_1383 or MetaCyc_GHDB_1300_MONOMER_1384 or MetaCyc_GHDB_1300_MONOMER_1385 or MetaCyc_GHDB_1300_MONOMER_1386 or MetaCyc_GHDB_1300_MONOMER_1387 or MetaCyc_GHDB_1300_MONOMER_1388 or MetaCyc_GHDB_1300_MONOMER_1389 or MetaCyc_GHDB_1300_MONOMER_1390 or MetaCyc_GHDB_1300_MONOMER_1391 or MetaCyc_GHDB_1300_MONOMER_1392 or MetaCyc_GHDB_1300_MONOMER_1393 or MetaCyc_GHDB_1300_MONOMER_1394 or MetaCyc_GHDB_1300_MONOMER_1395 or MetaCyc_GHDB_1300_MONOMER_1396 or MetaCyc_GHDB_1300_MONOMER_1397 or MetaCyc_GHDB_1300_MONOMER_1398 or MetaCyc_GHDB_1300_MONOMER_1399 or MetaCyc_GHDB_1300_MONOMER_1400 or MetaCyc_GHDB_1300_MONOMER_1401 or MetaCyc_GHDB_1300_MONOMER_1402 or MetaCyc_GHDB_1300_MONOMER_1403 or MetaCyc_GHDB_1300_MONOMER_1404 or MetaCyc_GHDB_1300_MONOMER_1405 or MetaCyc_GHDB_1300_MONOMER_1406 or MetaCyc_GHDB_1300_MONOMER_1407 or MetaCyc_GHDB_1300_MONOMER_1408 or MetaCyc_GHDB_1300_MONOMER_1409 or MetaCyc_GHDB_1300_MONOMER_1410 or MetaCyc_GHDB_1300_MONOMER_1411 or MetaCyc_GHDB_1300_MONOMER_1412 or MetaCyc_GHDB_1300_MONOMER_1413 or MetaCyc_GHDB_1300_MONOMER_1414 or MetaCyc_GHDB_1300_MONOMER_1415 or MetaCyc_GHDB_1300_MONOMER_1416 or MetaCyc_GHDB_1300_MONOMER_1417 or MetaCyc_GHDB_1300_MONOMER_1418 or MetaCyc_GHDB_1300_MONOMER_1419 or MetaCyc_GHDB_1300_MONOMER_1420 or MetaCyc_GHDB_1300_MONOMER_1421 or MetaCyc_GHDB_1300_MONOMER_1422 or MetaCyc_GHDB_1300_MONOMER_1423 or MetaCyc_GHDB_1300_MONOMER_1424 or MetaCyc_GHDB_1300_MONOMER_1425 or MetaCyc_GHDB_1300_MONOMER_1426 or MetaCyc_GHDB_1300_MONOMER_1427 or MetaCyc_GHDB_1300_MONOMER_1428 or MetaCyc_GHDB_1300_MONOMER_1429 or MetaCyc_GHDB_1300_MONOMER_1430 or MetaCyc_GHDB_1300_MONOMER_1431 or MetaCyc_GHDB_1300_MONOMER_1432 or MetaCyc_GHDB_1300_MONOMER_1433 or MetaCyc_GHDB_1300_MONOMER_1434 or MetaCyc_GHDB_1300_MONOMER_1435 or MetaCyc_GHDB_1300_MONOMER_1436 or MetaCyc_GHDB_1300_MONOMER_1437 or MetaCyc_GHDB_1300_MONOMER_1438 or MetaCyc_GHDB_1300_MONOMER_1439 or MetaCyc_GHDB_1300_MONOMER_1440 or MetaCyc_GHDB_1300_MONOMER_1441 or MetaCyc_GHDB_1300_MONOMER_1442 or MetaCyc_GHDB_1300_MONOMER_1443 or MetaCyc_GHDB_1300_MONOMER_1444 or MetaCyc_GHDB_1300_MONOMER_1445 or MetaCyc_GHDB_1300_MONOMER_1446 or MetaCyc_GHDB_1300_MONOMER_1447 or MetaCyc_GHDB_1300_MONOMER_1448 or MetaCyc_GHDB_1300_MONOMER_1449 or MetaCyc_GHDB_1300_MONOMER_1450 or MetaCyc_GHDB_1300_MONOMER_1451 or MetaCyc_GHDB_1300_MONOMER_1452 or MetaCyc_GHDB_1300_MONOMER_1453 or MetaCyc_GHDB_1300_MONOMER_1454 or MetaCyc_GHDB_1300_MONOMER_1455 or MetaCyc_GHDB_1300_MONOMER_1456 or MetaCyc_GHDB_1300_MONOMER_1457 or MetaCyc_GHDB_1300_MONOMER_1458 or MetaCyc_GHDB_1300_MONOMER_1459 or MetaCyc_GHDB_1300_MONOMER_1460 or MetaCyc_GHDB_1300_MONOMER_1461 or MetaCyc_GHDB_1300_MONOMER_1462 or MetaCyc_GHDB_1300_MONOMER_1463 or MetaCyc_GHDB_1300_MONOMER_1464 or MetaCyc_GHDB_1300_MONOMER_1465 or MetaCyc_GHDB_1300_MONOMER_1466 or MetaCyc_GHDB_1300_MONOMER_1467 or MetaCyc_GHDB_1300_MONOMER_1468 or MetaCyc_GHDB_1300_MONOMER_1469 or MetaCyc_GHDB_1300_MONOMER_1470 or MetaCyc_GHDB_1300_MONOMER_1471 or MetaCyc_GHDB_1300_MONOMER_1472 or MetaCyc_GHDB_1300_MONOMER_1473 or MetaCyc_GHDB_1300_MONOMER_1474 or MetaCyc_GHDB_1300_MONOMER_1475 or MetaCyc_GHDB_1300_MONOMER_1476 or MetaCyc_GHDB_1300_MONOMER_1477 or MetaCyc_GHDB_1300_MONOMER_1478 or MetaCyc_GHDB_1300_MONOMER_1479 or MetaCyc_GHDB_1300_MONOMER_1480 or MetaCyc_GHDB_1300_MONOMER_1481 or MetaCyc_GHDB_1300_MONOMER_1482 or MetaCyc_GHDB_1300_MONOMER_1483 or MetaCyc_GHDB_1300_MONOMER_1484 or MetaCyc_GHDB_1300_MONOMER_1485 or MetaCyc_GHDB_1300_MONOMER_1486 or MetaCyc_GHDB_1300_MONOMER_1487 or MetaCyc_GHDB_1300_MONOMER_1488 or MetaCyc_GHDB_1300_MONOMER_1489 or MetaCyc_GHDB_1300_MONOMER_1490 or MetaCyc_GHDB_1300_MONOMER_1491 or MetaCyc_GHDB_1300_MONOMER_1492 or MetaCyc_GHDB_1300_MONOMER_1493 or MetaCyc_GHDB_1300_MONOMER_1494 or MetaCyc_GHDB_1300_MONOMER_1495 or MetaCyc_GHDB_1300_MONOMER_1496 or MetaCyc_GHDB_1300_MONOMER_1497 or MetaCyc_GHDB_1300_MONOMER_1498 or MetaCyc_GHDB_1300_MONOMER_1499 or MetaCyc_GHDB_1300_MONOMER_1500 or MetaCyc_GHDB_1300_MONOMER_1501 or MetaCyc_GHDB_1300_MONOMER_1502 or MetaCyc_GHDB_1300_MONOMER_1503 or MetaCyc_GHDB_1300_MONOMER_1504 or MetaCyc_GHDB_1300_MONOMER_1505 or MetaCyc_GHDB_1300_MONOMER_1506 or MetaCyc_GHDB_1300_MONOMER_1507 or MetaCyc_GHDB_1300_MONOMER_1508 or MetaCyc_GHDB_1300_MONOMER_1509 or MetaCyc_GHDB_1300_MONOMER_1510 or MetaCyc_GHDB_1300_MONOMER_1511 or MetaCyc_GHDB_1300_MONOMER_1512 or MetaCyc_GHDB_1300_MONOMER_1513 or MetaCyc_GHDB_1300_MONOMER_1514 or MetaCyc_GHDB_1300_MONOMER_1515 or MetaCyc_GHDB_1300_MONOMER_1516 or MetaCyc_GHDB_1300_MONOMER_1517 or MetaCyc_GHDB_1300_MONOMER_1518 or MetaCyc_GHDB_1300_MONOMER_1519 or MetaCyc_GHDB_1300_MONOMER_1520 or MetaCyc_GHDB_1300_MONOMER_1521 or MetaCyc_GHDB_1300_MONOMER_1522 or MetaCyc_GHDB_1300_MONOMER_1523 or MetaCyc_GHDB_1300_MONOMER_1524 or MetaCyc_GHDB_1300_MONOMER_1525 or MetaCyc_GHDB_1300_MONOMER_1526 or MetaCyc_GHDB_1300_MONOMER_1527 or MetaCyc_GHDB_1300_MONOMER_1528 or MetaCyc_GHDB_1300_MONOMER_1529 or MetaCyc_GHDB_1300_MONOMER_1530 or MetaCyc_GHDB_1300_MONOMER_1531 or MetaCyc_GHDB_1300_MONOMER_1532 or MetaCyc_GHDB_1300_MONOMER_1533 or MetaCyc_GHDB_1300_MONOMER_1534 or MetaCyc_GHDB_1300_MONOMER_1535 or MetaCyc_GHDB_1300_MONOMER_1536 or MetaCyc_GHDB_1300_MONOMER_1537 or MetaCyc_GHDB_1300_MONOMER_1538 or MetaCyc_GHDB_1300_MONOMER_1539 or MetaCyc_GHDB_1300_MONOMER_1540 or MetaCyc_GHDB_1300_MONOMER_1541 or MetaCyc_GHDB_1300_MONOMER_1542 or MetaCyc_GHDB_1300_MONOMER_1543 or MetaCyc_GHDB_1300_MONOMER_1544 or MetaCyc_GHDB_1300_MONOMER_1545 or MetaCyc_GHDB_1300_MONOMER_1546 or MetaCyc_GHDB_1300_MONOMER_1547 or MetaCyc_GHDB_1300_MONOMER_1548 or MetaCyc_GHDB_1300_MONOMER_1549 or MetaCyc_GHDB_1300_MONOMER_1550 or MetaCyc_GHDB_1300_MONOMER_1551 or MetaCyc_GHDB_1300_MONOMER_1552 or MetaCyc_GHDB_1300_MONOMER_1553 or MetaCyc_GHDB_1300_MONOMER_1554 or MetaCyc_GHDB_1300_MONOMER_1555 or MetaCyc_GHDB_1300_MONOMER_1556 or MetaCyc_GHDB_1300_MONOMER_1557 or MetaCyc_GHDB_1300_MONOMER_1558 or MetaCyc_GHDB_1300_MONOMER_1559 or MetaCyc_GHDB_1300_MONOMER_1560 or MetaCyc_GHDB_1300_MONOMER_1561 or MetaCyc_GHDB_1300_MONOMER_1562 or MetaCyc_GHDB_1300_MONOMER_1563 or MetaCyc_GHDB_1300_MONOMER_1564 or MetaCyc_GHDB_1300_MONOMER_1565 or MetaCyc_GHDB_1300_MONOMER_1566 or MetaCyc_GHDB_1300_MONOMER_1567 or MetaCyc_GHDB_1300_MONOMER_1568 or MetaCyc_GHDB_1300_MONOMER_1569 or MetaCyc_GHDB_1300_MONOMER_1570 or MetaCyc_GHDB_1300_MONOMER_1571 or MetaCyc_GHDB_1300_MONOMER_1572 or MetaCyc_GHDB_1300_MONOMER_1573 or MetaCyc_GHDB_1300_MONOMER_1574 or MetaCyc_GHDB_1300_MONOMER_1575 or MetaCyc_GHDB_1300_MONOMER_1576 or MetaCyc_GHDB_1300_MONOMER_1577 or MetaCyc_GHDB_1300_MONOMER_1578 or MetaCyc_GHDB_1300_MONOMER_1579 or MetaCyc_GHDB_1300_MONOMER_1580 or MetaCyc_GHDB_1300_MONOMER_1581 or MetaCyc_GHDB_1300_MONOMER_1582 or MetaCyc_GHDB_1300_MONOMER_1583 or MetaCyc_GHDB_1300_MONOMER_1584 or MetaCyc_GHDB_1300_MONOMER_1585 or MetaCyc_GHDB_1300_MONOMER_1586 or MetaCyc_GHDB_1300_MONOMER_1587 or MetaCyc_GHDB_1300_MONOMER_1588 or MetaCyc_GHDB_1300_MONOMER_1589 or MetaCyc_GHDB_1300_MONOMER_1590 or MetaCyc_GHDB_1300_MONOMER_1591 or MetaCyc_GHDB_1300_MONOMER_1592 or MetaCyc_GHDB_1300_MONOMER_1593 or MetaCyc_GHDB_1300_MONOMER_1594 or MetaCyc_GHDB_1300_MONOMER_1595 or MetaCyc_GHDB_1300_MONOMER_1596 or MetaCyc_GHDB_1300_MONOMER_1597 or MetaCyc_GHDB_1300_MONOMER_1598 or MetaCyc_GHDB_1300_MONOMER_1599 or MetaCyc_GHDB_1300_MONOMER_1600 or MetaCyc_GHDB_1300_MONOMER_1601 or MetaCyc_GHDB_1300_MONOMER_1602 or MetaCyc_GHDB_1300_MONOMER_1603 or MetaCyc_GHDB_1300_MONOMER_1604 or MetaCyc_GHDB_1300_MONOMER_1605 or MetaCyc_GHDB_1300_MONOMER_1606 or MetaCyc_GHDB_1300_MONOMER_1607 or MetaCyc_GHDB_1300_MONOMER_1608 or MetaCyc_GHDB_1300_MONOMER_1609 or MetaCyc_GHDB_1300_MONOMER_1610 or MetaCyc_GHDB_1300_MONOMER_1611 or MetaCyc_GHDB_1300_MONOMER_1612 or MetaCyc_GHDB_1300_MONOMER_1613 or MetaCyc_GHDB_1300_MONOMER_1614 or MetaCyc_GHDB_1300_MONOMER_1615 or MetaCyc_GHDB_1300_MONOMER_1616 or MetaCyc_GHDB_1300_MONOMER_1617 or MetaCyc_GHDB_1300_MONOMER_1618 or MetaCyc_GHDB_1300_MONOMER_1619 or MetaCyc_GHDB_1300_MONOMER_1620 or MetaCyc_GHDB_1300_MONOMER_1621 or MetaCyc_GHDB_1300_MONOMER_1622 or MetaCyc_GHDB_1300_MONOMER_1623 or MetaCyc_GHDB_1300_MONOMER_1624 or MetaCyc_GHDB_1300_MONOMER_1625 or MetaCyc_GHDB_1300_MONOMER_1626 or MetaCyc_GHDB_1300_MONOMER_1627 or MetaCyc_GHDB_1300_MONOMER_1628 or MetaCyc_GHDB_1300_MONOMER_1629 or MetaCyc_GHDB_1300_MONOMER_1630 or MetaCyc_GHDB_1300_MONOMER_1631 or MetaCyc_GHDB_1300_MONOMER_1632 or MetaCyc_GHDB_1300_MONOMER_1633 or MetaCyc_GHDB_1300_MONOMER_1634 or MetaCyc_GHDB_1300_MONOMER_1635 or MetaCyc_GHDB_1300_MONOMER_1636 or MetaCyc_GHDB_1300_MONOMER_1637 or MetaCyc_GHDB_1300_MONOMER_1638 or MetaCyc_GHDB_1300_MONOMER_1639 or MetaCyc_GHDB_1300_MONOMER_1640 or MetaCyc_GHDB_1300_MONOMER_1641 or MetaCyc_GHDB_1300_MONOMER_1642 or MetaCyc_GHDB_1300_MONOMER_1643 or MetaCyc_GHDB_1300_MONOMER_1644 or MetaCyc_GHDB_1300_MONOMER_1645 or MetaCyc_GHDB_1300_MONOMER_1646 or MetaCyc_GHDB_1300_MONOMER_1647 or MetaCyc_GHDB_1300_MONOMER_1648 or MetaCyc_GHDB_1300_MONOMER_1649 or MetaCyc_GHDB_1300_MONOMER_1650 or MetaCyc_GHDB_1300_MONOMER_1651 or MetaCyc_GHDB_1300_MONOMER_1652 or MetaCyc_GHDB_1300_MONOMER_1653 or MetaCyc_GHDB_1300_MONOMER_1654 or MetaCyc_GHDB_1300_MONOMER_1655 or MetaCyc_GHDB_1300_MONOMER_1656 or MetaCyc_GHDB_1300_MONOMER_1657 or MetaCyc_GHDB_1300_MONOMER_1658 or MetaCyc_GHDB_1300_MONOMER_1659 or MetaCyc_GHDB_1300_MONOMER_1660 or MetaCyc_GHDB_1300_MONOMER_1661 or MetaCyc_GHDB_1300_MONOMER_1662 or MetaCyc_GHDB_1300_MONOMER_1663 or MetaCyc_GHDB_1300_MONOMER_1664 or MetaCyc_GHDB_1300_MONOMER_1665 or MetaCyc_GHDB_1300_MONOMER_1666 or MetaCyc_GHDB_1300_MONOMER_1667 or MetaCyc_GHDB_1300_MONOMER_1668 or MetaCyc_GHDB_1300_MONOMER_1669 or MetaCyc_GHDB_1300_MONOMER_1670 or MetaCyc_GHDB_1300_MONOMER_1671 or MetaCyc_GHDB_1300_MONOMER_1672 or MetaCyc_GHDB_1300_MONOMER_1673 or MetaCyc_GHDB_1300_MONOMER_1674 or MetaCyc_GHDB_1300_MONOMER_1675 or MetaCyc_GHDB_1300_MONOMER_1676 or MetaCyc_GHDB_1300_MONOMER_1677 or MetaCyc_GHDB_1300_MONOMER_1678 or MetaCyc_GHDB_1300_MONOMER_1679 or MetaCyc_GHDB_1300_MONOMER_1680 or MetaCyc_GHDB_1300_MONOMER_1681 or MetaCyc_GHDB_1300_MONOMER_1682 or MetaCyc_GHDB_1300_MONOMER_1683 or MetaCyc_GHDB_1300_MONOMER_1684 or MetaCyc_GHDB_1300_MONOMER_1685 or MetaCyc_GHDB_1300_MONOMER_1686 or MetaCyc_GHDB_1300_MONOMER_1687 or MetaCyc_GHDB_1300_MONOMER_1688 or MetaCyc_GHDB_1300_MONOMER_1689 or MetaCyc_GHDB_1300_MONOMER_1690 or MetaCyc_GHDB_1300_MONOMER_1691 or MetaCyc_GHDB_1300_MONOMER_1692 or MetaCyc_GHDB_1300_MONOMER_1693 or MetaCyc_GHDB_1300_MONOMER_1694 or MetaCyc_GHDB_1300_MONOMER_1695 or MetaCyc_GHDB_1300_MONOMER_1696 or MetaCyc_GHDB_1300_MONOMER_1697 or MetaCyc_GHDB_1300_MONOMER_1698 or MetaCyc_GHDB_1300_MONOMER_1699 or MetaCyc_GHDB_1300_MONOMER_1700 or MetaCyc_GHDB_1300_MONOMER_1701 or MetaCyc_GHDB_1300_MONOMER_1702 or MetaCyc_GHDB_1300_MONOMER_1703 or MetaCyc_GHDB_1300_MONOMER_1704 or MetaCyc_GHDB_1300_MONOMER_1705 or MetaCyc_GHDB_1300_MONOMER_1706 or MetaCyc_GHDB_1300_MONOMER_1707 or MetaCyc_GHDB_1300_MONOMER_1708 or MetaCyc_GHDB_1300_MONOMER_1709 or MetaCyc_GHDB_1300_MONOMER_1710 or MetaCyc_GHDB_1300_MONOMER_1711 or MetaCyc_GHDB_1300_MONOMER_1712 or MetaCyc_GHDB_1300_MONOMER_1713 or MetaCyc_GHDB_1300_MONOMER_1714 or MetaCyc_GHDB_1300_MONOMER_1715 or MetaCyc_GHDB_1300_MONOMER_1716 or MetaCyc_GHDB_1300_MONOMER_1717 or MetaCyc_GHDB_1300_MONOMER_1718 or MetaCyc_GHDB_1300_MONOMER_1719 or MetaCyc_GHDB_1300_MONOMER_1720 or MetaCyc_GHDB_1300_MONOMER_1721 or MetaCyc_GHDB_1300_MONOMER_1722 or MetaCyc_GHDB_1300_MONOMER_1723 or MetaCyc_GHDB_1300_MONOMER_1724 or MetaCyc_GHDB_1300_MONOMER_1725 or MetaCyc_GHDB_1300_MONOMER_1726 or MetaCyc_GHDB_1300_MONOMER_1727 or MetaCyc_GHDB_1300_MONOMER_1728 or MetaCyc_GHDB_1300_MONOMER_1729 or MetaCyc_GHDB_1300_MONOMER_1730 or MetaCyc_GHDB_1300_MONOMER_1731 or MetaCyc_GHDB_1300_MONOMER_1732 or MetaCyc_GHDB_1300_MONOMER_1733 or MetaCyc_GHDB_1300_MONOMER_1734 or MetaCyc_GHDB_1300_MONOMER_1735 or MetaCyc_GHDB_1300_MONOMER_1736 or MetaCyc_GHDB_1300_MONOMER_1737 or MetaCyc_GHDB_1300_MONOMER_1738 or MetaCyc_GHDB_1300_MONOMER_1739 or MetaCyc_GHDB_1300_MONOMER_1740 or MetaCyc_GHDB_1300_MONOMER_1741 or MetaCyc_GHDB_1300_MONOMER_1742 or MetaCyc_GHDB_1300_MONOMER_1743 or MetaCyc_GHDB_1300_MONOMER_1744 or MetaCyc_GHDB_1300_MONOMER_1745 or MetaCyc_GHDB_1300_MONOMER_1746 or MetaCyc_GHDB_1300_MONOMER_1747 or MetaCyc_GHDB_1300_MONOMER_1748 or MetaCyc_GHDB_1300_MONOMER_1749 or MetaCyc_GHDB_1300_MONOMER_1750 or MetaCyc_GHDB_1300_MONOMER_1751 or MetaCyc_GHDB_1300_MONOMER_1752 or MetaCyc_GHDB_1300_MONOMER_1753 or MetaCyc_GHDB_1300_MONOMER_1754 or MetaCyc_GHDB_1300_MONOMER_1755 or MetaCyc_GHDB_1300_MONOMER_1756 or MetaCyc_GHDB_1300_MONOMER_1757 or MetaCyc_GHDB_1300_MONOMER_1758 or MetaCyc_GHDB_1300_MONOMER_1759 or MetaCyc_GHDB_1300_MONOMER_1760 or MetaCyc_GHDB_1300_MONOMER_1761 or MetaCyc_GHDB_1300_MONOMER_1762 or MetaCyc_GHDB_1300_MONOMER_1763 or MetaCyc_GHDB_1300_MONOMER_1764 or MetaCyc_GHDB_1300_MONOMER_1765 or MetaCyc_GHDB_1300_MONOMER_1766 or MetaCyc_GHDB_1300_MONOMER_1767 or MetaCyc_GHDB_1300_MONOMER_1768 or MetaCyc_GHDB_1300_MONOMER_1769 or MetaCyc_GHDB_1300_MONOMER_1770 or MetaCyc_GHDB_1300_MONOMER_1771 or MetaCyc_GHDB_1300_MONOMER_1772 or MetaCyc_GHDB_1300_MONOMER_1773 or MetaCyc_GHDB_1300_MONOMER_1774 or MetaCyc_GHDB_1300_MONOMER_1775 or MetaCyc_GHDB_1300_MONOMER_1776 or MetaCyc_GHDB_1300_MONOMER_1777 or MetaCyc_GHDB_1300_MONOMER_1778 or MetaCyc_GHDB_1300_MONOMER_1779 or MetaCyc_GHDB_1300_MONOMER_1780 or MetaCyc_GHDB_1300_MONOMER_1781 or MetaCyc_GHDB_1300_MONOMER_1782 or MetaCyc_GHDB_1300_MONOMER_1783 or MetaCyc_GHDB_1300_MONOMER_1784 or MetaCyc_GHDB_1300_MONOMER_1785 or MetaCyc_GHDB_1300_MONOMER_1786 or MetaCyc_GHDB_1300_MONOMER_1787 or MetaCyc_GHDB_1300_MONOMER_1788 or MetaCyc_GHDB_1300_MONOMER_1789 or MetaCyc_GHDB_1300_MONOMER_1790 or MetaCyc_GHDB_1300_MONOMER_1791 or MetaCyc_GHDB_1300_MONOMER_1792 or MetaCyc_GHDB_1300_MONOMER_1793 or MetaCyc_GHDB_1300_MONOMER_1794 or MetaCyc_GHDB_1300_MONOMER_1795 or MetaCyc_GHDB_1300_MONOMER_1796 or MetaCyc_GHDB_1300_MONOMER_1797 or MetaCyc_GHDB_1300_MONOMER_1798 or MetaCyc_GHDB_1300_MONOMER_1799 or MetaCyc_GHDB_1300_MONOMER_1800 or MetaCyc_GHDB_1300_MONOMER_1801 or MetaCyc_GHDB_1300_MONOMER_1802 or MetaCyc_GHDB_1300_MONOMER_1803 or MetaCyc_GHDB_1300_MONOMER_1804 or MetaCyc_GHDB_1300_MONOMER_1805 or MetaCyc_GHDB_1300_MONOMER_1806 or MetaCyc_GHDB_1300_MONOMER_1807 or MetaCyc_GHDB_1300_MONOMER_1808 or MetaCyc_GHDB_1300_MONOMER_1809 or MetaCyc_GHDB_1300_MONOMER_1810 or MetaCyc_GHDB_1300_MONOMER_1811 or MetaCyc_GHDB_1300_MONOMER_1812 or MetaCyc_GHDB_1300_MONOMER_1813 or MetaCyc_GHDB_1300_MONOMER_1814 or MetaCyc_GHDB_1300_MONOMER_1815 or MetaCyc_GHDB_1300_MONOMER_1816 or MetaCyc_GHDB_1300_MONOMER_1817 or MetaCyc_GHDB_1300_MONOMER_1818 or MetaCyc_GHDB_1300_MONOMER_1819 or MetaCyc_GHDB_1300_MONOMER_1820 or MetaCyc_GHDB_1300_MONOMER_1821 or MetaCyc_GHDB_1300_MONOMER_1822 or MetaCyc_GHDB_1300_MONOMER_1823 or MetaCyc_GHDB_1300_MONOMER_1824 or MetaCyc_GHDB_1300_MONOMER_1825 or MetaCyc_GHDB_1300_MONOMER_1826 or MetaCyc_GHDB_1300_MONOMER_1827 or MetaCyc_GHDB_1300_MONOMER_1828 or MetaCyc_GHDB_1300_MONOMER_1829 or MetaCyc_GHDB_1300_MONOMER_1830 or MetaCyc_GHDB_1300_MONOMER_1831 or MetaCyc_GHDB_1300_MONOMER_1832 or MetaCyc_GHDB_1300_MONOMER_1833 or MetaCyc_GHDB_1300_MONOMER_1834 or MetaCyc_GHDB_1300_MONOMER_1835 or MetaCyc_GHDB_1300_MONOMER_1836 or MetaCyc_GHDB_1300_MONOMER_1837 or MetaCyc_GHDB_1300_MONOMER_1838 or MetaCyc_GHDB_1300_MONOMER_1839 or MetaCyc_GHDB_1300_MONOMER_1840 or MetaCyc_GHDB_1300_MONOMER_1841 or MetaCyc_GHDB_1300_MONOMER_1842 or MetaCyc_GHDB_1300_MONOMER_1843 or MetaCyc_GHDB_1300_MONOMER_1844 or MetaCyc_GHDB_1300_MONOMER_1845 or MetaCyc_GHDB_1300_MONOMER_1846 or MetaCyc_GHDB_1300_MONOMER_1847 or MetaCyc_GHDB_1300_MONOMER_1848 or MetaCyc_GHDB_1300_MONOMER_1849 or MetaCyc_GHDB_1300_MONOMER_1850 or MetaCyc_GHDB_1300_MONOMER_1851 or MetaCyc_GHDB_1300_MONOMER_1852 or MetaCyc_GHDB_1300_MONOMER_1853 or MetaCyc_GHDB_1300_MONOMER_1854 or MetaCyc_GHDB_1300_MONOMER_1855 or MetaCyc_GHDB_1300_MONOMER_1856 or MetaCyc_GHDB_1300_MONOMER_1857 or MetaCyc_GHDB_1300_MONOMER_1858 or MetaCyc_GHDB_1300_MONOMER_1859 or MetaCyc_GHDB_1300_MONOMER_1860 or MetaCyc_GHDB_1300_MONOMER_1861 or MetaCyc_GHDB_1300_MONOMER_1862 or MetaCyc_GHDB_1300_MONOMER_1863 or MetaCyc_GHDB_1300_MONOMER_1864 or MetaCyc_GHDB_1300_MONOMER_1865 or MetaCyc_GHDB_1300_MONOMER_1866 or MetaCyc_GHDB_1300_MONOMER_1867 or MetaCyc_GHDB_1300_MONOMER_1868 or MetaCyc_GHDB_1300_MONOMER_1869 or MetaCyc_GHDB_1300_MONOMER_1870 or MetaCyc_GHDB_1300_MONOMER_1871 or MetaCyc_GHDB_1300_MONOMER_1872 or MetaCyc_GHDB_1300_MONOMER_1873 or MetaCyc_GHDB_1300_MONOMER_1874 or MetaCyc_GHDB_1300_MONOMER_1875 or MetaCyc_GHDB_1300_MONOMER_1876 or MetaCyc_GHDB_1300_MONOMER_1877 or MetaCyc_GHDB_1300_MONOMER_1878 or MetaCyc_GHDB_1300_MONOMER_1879 or MetaCyc_GHDB_1300_MONOMER_1880 or MetaCyc_GHDB_1300_MONOMER_1881